Glycine, serine and threonine metabolism - Chlamydia trachomatis RC-F(s)/852
KEGG pathway cthf00260
Organism: Chlamydia trachomatis RC-F(s)/852 (Prokaryotes > Bacteria > Chlamydiota > Chlamydia)
Projected from a reference pathway through KEGG orthologs, so not all of it need apply to this organism.
Class: Metabolism > Amino acid metabolism

Reactions:
  L-Aspartate => 4-Phospho-L-aspartate. ATP + L-Aspartate <=> ADP + 4-Phospho-L-aspartate (R00480, EC 2.7.2.4). Catalysed by aspartate kinase: CTRC852_01935.
  4-Phospho-L-aspartate => L-Aspartate 4-semialdehyde. L-Aspartate 4-semialdehyde + Orthophosphate + NADP+ <=> 4-Phospho-L-aspartate + NADPH + H+ (R02291, EC 1.2.1.11). Catalysed by aspartate-semialdehyde dehydrogenase: CTRC852_01940.
  Glycine <=> L-Serine. 5,10-Methylenetetrahydrofolate + Glycine + H2O <=> Tetrahydrofolate + L-Serine (R00945, EC 2.1.2.1). Catalysed by glycine hydroxymethyltransferase: CTRC852_02300.
  Dihydrolipoylprotein => Lipoylprotein. Dihydrolipoylprotein + NAD+ <=> Lipoylprotein + NADH + H+ (R03815, EC 1.8.1.4). Catalysed by dihydrolipoyl dehydrogenase: CTRC852_02990.
  L-Serine => Phosphatidylserine. CDP-diacylglycerol + L-Serine <=> CMP + Phosphatidylserine (R01800, EC 2.7.8.8). Catalysed by CDP-diacylglycerol---serine O-phosphatidyltransferase: CTRC852_04630.
  L-Serine => L-Tryptophan. L-Serine + Indoleglycerol phosphate <=> L-Tryptophan + D-Glyceraldehyde 3-phosphate + H2O (R02722, EC 4.2.1.20). Catalysed by tryptophan synthase alpha chain: CTRC852_00925; tryptophan synthase beta chain: CTRC852_00920.
  2-Phospho-D-glycerate <=> 3-Phospho-D-glycerate (R01518, EC 5.4.2.11). Catalysed by 2,3-bisphosphoglycerate-dependent phosphoglycerate mutase: CTRC852_03905.

Other genes on the map:
  CTRC852_01490: glycine cleavage system protein H [K02437]
